Bile acid biosynthesis in Homo sapiens (part 2 of 2)
Subsystem of Generic genome-scale metabolic model of Homo sapiens (QuantitativeBiology/ai-hackathon-humangem), a genome-scale metabolic model of Homo sapiens. It holds 233 reactions and 87 genes.

- 26-hydroxycholesterol + H+ + NADPH + O2 -> cholest-5-ene-3beta,7alpha,27-triol + H2O + NADP+ in the mitochondria. cytochrome P450 (26-hydroxycholesterol) (EC 1.14.13.-), encoded by CYP2E1 or CYP27A1. PMID 11181760, 11067870, 11454857.
- cholest-5-ene-3beta,7alpha,27-triol + H+ + 2 NADPH + 2 O2 -> 3beta,7alpha-dihydroxy-5-cholestenoate + 3 H2O + 2 NADP+ in the mitochondria. cytochrome P450 (EC 1.14.15.15), encoded by CYP27A1. PMID 9660774.
- 26-hydroxycholesterol + H+ + NADPH + O2 -> cholest-5-ene-3beta,7alpha,27-triol + H2O + NADP+ in the cytosol. cytochrome P450 (27-hydroxycholesterol) (EC 1.14.14.29), encoded by CYP7B1. PMID 10588945.
- cholest-5-ene-3beta,7alpha,27-triol + NAD+ -> 4-cholesten-7alpha,27-diol-3-one + H+ + NADH in the cytosol. hydroxy-delta-5-steroid dehydrogenase, 3 beta- and steroid delta-isomerase (EC 1.1.1.181), encoded by HSD3B7. PMID 12679481, 11067870.
- 4-cholesten-7alpha,27-diol-3-one + H+ + NADPH + O2 -> 4-cholesten-7alpha,12alpha,27-triol-3-one + H2O + NADP+ in the cytosol. cytochrome P450 (4-cholesten-7alpha,27-diol-3-one) (EC 1.14.14.139), encoded by CYP8B1. PMID 10051404.
- 4-cholesten-7alpha,12alpha,27-triol-3-one + H+ + NADPH -> 5beta-cholestan-7alpha,12alpha,27-triol-3-one + NADP+ in the cytosol. aldo-keto reductase (4-cholesten-7alpha,12alpha,27-triol-3-one) (EC 1.3.1.3), encoded by AKR1D1. PMID 7508385.
- 5beta-cholestan-7alpha,12alpha,27-triol-3-one + H+ + NADPH -> 5beta-cholestane-3alpha,7alpha,12alpha,26-tetrol + NADP+ in the cytosol. aldo-keto reductase (5beta-cholestan-7alpha,12alpha,27-triol-3-one) (EC 1.1.1.50), encoded by AKR1C4. PMID 11158055.
- 5beta-cholestane-3alpha,7alpha,12alpha,26-tetrol + NAD+ -> (25R)-3alpha,7alpha,12alpha-trihydroxy-5beta-cholestan-26-al + H+ + NADH in the cytosol. cytochrome P450 (5beta-cholestane-3alpha,7alpha,12alpha,26-tetrol) (EC 1.1.1.1), encoded by ADH1B. PMID 6338006, 5723340, 1591235.
- (25R)-3alpha,7alpha,12alpha-trihydroxy-5beta-cholestan-26-al + H2O + NAD+ -> 3alpha,7alpha,12alpha-trihydroxy-5beta-cholestanate + 2 H+ + NADH in the cytosol. 3alpha,7alpha,12alpha-Trihydroxy-5beta-cholestan-26-al:NAD+ 26-oxidoreductase, no gene assigned. PMID 1591235, 5723340, 5914340, 1708392, 11412116.
- 3alpha,7alpha,12alpha-trihydroxy-5beta-cholestanate + ATP + CoA -> 25(R)THCA-CoA + AMP + PPi in the cytosol. 3alpha,7alpha,12alpha-trihydroxy-5beta-cholestanoate:CoA ligase (AMP-forming) (EC 6.2.1.7), encoded by SLC27A5 or SLC27A2. PMID 10479480, 10749848, 11980911.
- 5beta-cholestane-3alpha,7alpha,12alpha,27,27-pentaol <-> (25R)-3alpha,7alpha,12alpha-trihydroxy-5beta-cholestan-26-al + H2O in the cytosol. 5beta-cholestane... to 3alpha,7alpha,12alpha... conversion, no gene assigned. PMID 9210654, 9660774.
- 5beta-cholestane-3alpha,7alpha,12alpha,26-tetrol + H+ + NADPH + O2 -> 5beta-cholestane-3alpha,7alpha,12alpha,27,27-pentaol + H2O + NADP+ in the cytosol. cytochrome P450 (5beta-cholestane-3alpha,7alpha,12alpha,27-tetraol) (EC 1.14.13.-), encoded by CYP2E1 or CYP27A1. PMID 9210654, 9660774.
- 4-cholesten-7alpha,27-diol-3-one + H+ + NADPH -> 5beta-cholestan-7alpha,27-diol-3-one + NADP+ in the cytosol. aldo-keto reductase (4-cholesten-7alpha,27-diol-3-one) (EC 1.3.1.3), encoded by AKR1D1. PMID 7508385.
- 5beta-cholestan-7alpha,27-diol-3-one + H+ + NADPH -> 5beta-cholestane-3alpha,7alpha,26-triol + NADP+ in the cytosol. aldo-keto reductase (5beta-cholestan-7alpha,27-diol-3-one) (EC 1.1.1.50), encoded by AKR1C4. PMID 11158055.
- 3alpha,7alpha-dihydroxy-5beta-cholestan-26-al + H+ + NADH <-> 5beta-cholestane-3alpha,7alpha,26-triol + NAD+ in the cytosol. alcohol dehydrogenase (3alpha,7alpha-dihydroxy-5beta-cholestan-26-al) (EC 1.1.1.1), encoded by ADHFE1 or ADH6 or ADH1A or ADH7 or ADH1B or ADH5 or ADH4 or ADH1C. PMID 5487878, 6338006, 6379302.
- cholest-5-ene-3beta,7alpha,27-triol + H+ + 2 NADPH + 2 O2 -> 3beta,7alpha-dihydroxy-5-cholestenoate + 3 H2O + 2 NADP+ in the cytosol. methionine synthase (cholest-5-ene-3beta,7alpha,27-triol) (EC 2.1.1.13), no gene assigned. PMID 9660774.
- 3beta,7alpha-dihydroxy-5-cholestenoate + NADP+ <-> 7alpha-hydroxy-3-oxo-4-cholestenoic acid + H+ + NADPH in the cytosol. 3beta,7alpha-dihydroxy-5-cholestenoate oxidation, no gene assigned. PMID 9660774.
- cholesterol + H+ + NADPH + O2 -> 25-hydroxycholesterol + H2O + NADP+ in the endoplasmic reticulum. cholesterol 25-hydroxylase (cholesterol) (EC 1.14.99.38), encoded by CH25H. PMID 9852097.
- 25-hydroxycholesterol + H+ + NADPH + O2 -> cholest-5-ene-3beta,7alpha,25-triol + H2O + NADP+ in the endoplasmic reticulum. cytochrome P450 (25-hydroxycholesterol) (EC 1.14.14.29), encoded by CYP7B1. PMID 10588945.
- 7alpha,25-dihydroxy-4-cholesten-3-one + H+ + NADH <-> cholest-5-ene-3beta,7alpha,25-triol + NAD+ in the endoplasmic reticulum. cholest-5-ene-3beta,7alpha,25-triol:NAD+ 3-oxidoreductase (EC 1.1.1.181), encoded by HSD3B7.
- 5beta-cholestan-3alpha,7alpha,12alpha-triol + H+ + NADPH + O2 -> 5beta-cholestane-3alpha,7alpha,12alpha,25-tetrol + H2O + NADP+ in the endoplasmic reticulum. cytochrome P450 (5beta-cholestan-3alpha,7alpha,12alpha-triol) (EC 1.14.14.55), encoded by CYP3A4. PMID 11454857, 9931427, 10706592.
- 5beta-cholestane-3alpha,7alpha,12alpha,25-tetrol + H+ + NADPH + O2 -> 5beta-cholestane-3alpha,7alpha,12alpha,24s,25-pentol + H2O + NADP+ in the endoplasmic reticulum. cytochrome P450 (5beta-cholestane-3alpha,7alpha,12alpha,25-tetrol) (EC 1.14.15.15), encoded by CYP27A1. PMID 11454857.
- 3alpha,7alpha,12alpha,25-tetrahydroxy-5beta-cholestane-24-one + H+ + NADPH <-> 5beta-cholestane-3alpha,7alpha,12alpha,24s,25-pentol + NADP+ in the endoplasmic reticulum. 3alpha,7alpha,12alpha,25-tetrahydroxy-5beta-cholestane-24-one reduction (EC 1.1.1.-), encoded by HSD17B14 or HSD3B7 or DHRS2 or HTATIP2 or RDH10 or MDH1B or RDH12 or CBR4 or CTBP1 or BDH2 or HSD11B1L or SDR9C7 or HSD11B2 or SDR42E2 or SDR42E1 or WWOX or AKR1C1 or ADH5 or AKR1B10 or HSD17B11 or AKR1C4 or HSD17B8 or AKR1B15 or RDH14. PMID 9931427, 10706592.
- 5beta-cholestane-3alpha,7alpha,12alpha,25-tetrol + H+ + NADPH + O2 -> 5beta-cholestane-3alpha,7alpha,12alpha,23,25-pentol + H2O + NADP+ in the endoplasmic reticulum. cytochrome P450 (5beta-cholestane-3alpha,7alpha,12alpha,25-tetrol) (EC 1.14.14.55), encoded by CYP3A4. PMID 10706592, 11454857, 9931427.
- 5beta-cholestane-3alpha,7alpha,12alpha,25-tetrol + H+ + NADPH + O2 -> 5beta-cholestane-3alpha,7alpha,12alpha,24r,25-pentol + H2O + NADP+ in the endoplasmic reticulum. cytochrome P450 (5beta-cholestane-3alpha,7alpha,12alpha,25-tetrol) (EC 1.14.14.55), encoded by CYP3A4. PMID 11454857, 9931427, 10706592.
- 5beta-cholestane-3alpha,7alpha,12alpha,25-tetrol + H+ + NADPH + O2 -> 5beta-cholestane-3alpha,7alpha,12alpha,25,27-pentol + H2O + NADP+ in the endoplasmic reticulum. cytochrome P450 (5beta-cholestane-3alpha,7alpha,12alpha,25-tetrol) (EC 1.14.14.55), encoded by CYP3A4. PMID 11454857, 9931427, 10706592.
- cholate + H2O + NADP+ -> 3alpha,12alpha-dihydroxy-5beta-cholanate + H+ + NADPH + O2 in the endoplasmic reticulum. cytochrome P450 (cholate) (EC 1.14.14.23), encoded by CYP7A1. PMID 12393855, 11344576.
- 3alpha,12alpha-dihydroxy-5beta-cholanate + ATP + CoA -> AMP + deoxycholoyl-CoA + PPi in the endoplasmic reticulum. cholate-CoA ligase (3alpha,12alpha-dihydroxy-5beta-cholanate) (EC 6.2.1.7), encoded by SLC27A5 or SLC27A2. PMID 6639941.
- 3alpha,12alpha-dihydroxy-5beta-cholanate + UDP-glucuronate -> UDP + Deoxycholic acid-24glucuronide, CDA-24G in the endoplasmic reticulum. UDP-Glucuronosyltransferase (UGT) ER (deoxycholic acid) (EC 2.4.1.17), encoded by UGT2B7 or UGT2A1. PMID 23756265, 21995321.
- 3alpha,12alpha-dihydroxy-5beta-cholanate + UDP-glucuronate -> UDP + Deoxycholic acid-3glucuronide, CDA-3G in the endoplasmic reticulum. UDP-Glucuronosyltransferase (UGT) ER (deoxycholic acid) (EC 2.4.1.17), encoded by UGT2B7 or UGT2A1. PMID 23756265, 21995321.
- CoA + H+ + taurodeoxycholate <-> deoxycholoyl-CoA + taurine in the peroxisome. bile acid-CoA:amino acid N-acyltransferase (taurodeoxycholate) (EC 2.3.1.65), encoded by BAAT. PMID 11980911, 11980911, 10884298.
- ATP + lithocholate + taurine -> AMP + H+ + PPi + taurolithocholate in the peroxisome. bile acid-CoA:amino acid N-acyltransferase (lithocholate) (EC 6.2.1.-, 2.3.1.65), encoded by BAAT. PMID 11980911, 11980911.
- 2 H+ + lithocholate + NADPH + O2 -> H2O + hyodeoxycholate + NADP+ in the cytosol. cytochrome P450 (lithocholate) (EC 1.14.14.57), encoded by CYP3A4.
- ATP + CoA + hyodeoxycholate -> AMP + H+ + PPi + hyodeoxycholoyl-CoA in the cytosol. cholate-CoA ligase (hyodeoxycholate) (EC 6.2.1.7), no gene assigned.
- H2O + hyodeoxycholoyl-CoA -> CoA + hyodeoxycholate in the cytosol. hyodeoxycholoyl-CoA hydrolysis, no gene assigned.
- hyodeoxycholate + UDP-glucuronate -> H+ + UDP + Hyodeoxycholic acid-24glucuronide, HDCA-24G in the cytosol. UDP-Glucuronosyltransferase (UGT) cytosolic (hyodeoxycholic acid) (EC 2.4.1.17), encoded by UGT2A3 or UGT2A1 or UGT1A3. PMID 10529008, 8244999, 21995321, 23756265.
- hyodeoxycholate + UDP-glucuronate -> H+ + UDP + Hyodeoxycholic acid-6glucuronide, HDCA-6G in the cytosol. UDP-Glucuronosyltransferase (UGT) cytosolic (hyodeoxycholic acid) (EC 2.4.1.17), encoded by UGT2A3 or UGT2B4 or UGT2B7 or UGT2A1. PMID 10529008, 8244999, 23756265.
- glycine + hyodeoxycholoyl-CoA -> CoA + H+ + glycohyodeoxycholic acid in the cytosol. glycine to glycohyodeoxycholic acid conversion, no gene assigned.
- H+ + lithocholate + NADPH + O2 -> 3alpha,12alpha-dihydroxy-5beta-cholanate + H2O + NADP+ in the cytosol. cytochrome P450 (lithocholate) (EC 1.14.14.139), encoded by CYP8B1. PMID 11980911.
- H+ + lithocholate + NADPH + O2 -> 3alpha,12alpha-dihydroxy-5beta-cholanate + H2O + NADP+ in the endoplasmic reticulum. cytochrome P450 (lithocholate) (EC 1.14.14.139), encoded by CYP8B1. PMID 11980911.
- ATP + glycine + lithocholate -> AMP + glycolithocholate + H+ + PPi in the cytosol. bile acid-CoA:amino acid N-acyltransferase (glycine) (EC 6.2.1.-, 2.3.1.65), encoded by BAAT. PMID 11980911, 11980911.
- glycolithocholate + PAPS -> H+ + PAP + sulfoglycolithocholate in the cytosol. sulfotransferase (glycolithocholate) (EC 2.8.2.14), encoded by SULT2A1.
- ATP + glycine + lithocholate -> AMP + glycolithocholate + H+ + PPi in the peroxisome. bile acid-CoA:amino acid N-acyltransferase (glycine) (EC 6.2.1.-, 2.3.1.65), encoded by BAAT. PMID 11980911, 11980911.
- 7alpha-hydroxycholesterol + NAD+ <-> 7alpha-hydroxycholest-4-en-3-one + H+ + NADH in the cytosol. Steroid Delta-Isomerase (EC 5.3.3.1), no gene assigned. PMID 10599696, 11067870, 11454857, 1401999.
- 7alpha-hydroxycholest-4-en-3-one + H+ + NADPH -> 7alpha-hydroxy-5beta-cholestan-3-one + NADP+ in the cytosol. 7alpha-Hydroxy-5beta-cholestan-3-one:NADP+ delta4-oxidoreductase (EC 1.3.1.3, 1.3.99.6), encoded by AKR1D1. PMID 7508385.
- 7alpha-hydroxy-5beta-cholestan-3-one + H+ + NADPH -> 5beta-cholestane-3alpha,7alpha-diol + NADP+ in the cytosol. 3alpha,7alpha-Dihydroxy-5beta-cholestane:NADP+ oxidoreductase (B-specific) (EC 1.1.1.213, 1.1.1.50), encoded by AKR1C2 or AKR1C1 or AKR1C3 or AKR1C4. PMID 1554355, 1591235, 3459552.
- 5beta-cholestane-3alpha,7alpha-diol + H+ + NADPH + O2 -> 5beta-cholestane-3alpha,7alpha,26-triol + H2O + NADP+ in the cytosol. cytochrome P450 (5beta-cholestane-3alpha,7alpha-diol) (EC 1.14.15.15), encoded by CYP27A1. PMID 1708392, 2019602, 9660774.
- 5beta-cholestane-3alpha,7alpha-diol + H+ + NADPH + O2 -> 5beta-cholestane-3alpha,7alpha,27-triol + H2O + NADP+ in the cytosol. alcohol dehydrogenase (5beta-cholestane-3alpha,7alpha-diol) (EC 1.1.1.1), no gene assigned. PMID 11454857.
- 5beta-cholestane-3alpha,7alpha,27-triol + NAD+ <-> 3alpha,7alpha-dihydroxy-5beta-cholestan-26-al + H+ + NADH in the cytosol. N(1)-acetylpolyamine oxidase (5beta-cholestane-3alpha,7alpha,27-triol) (EC 1.5.3.13, 1.5.3.14, 1.5.3.15, 1.5.3.16, 1.5.3.17), no gene assigned. PMID 9660774.
- 3alpha,7alpha-dihydroxy-5beta-cholestan-26-al + H2O + NAD+ <-> 3alpha,7alpha-dihydroxy-5beta-cholestanate + 2 H+ + NADH in the cytosol. 3alpha,7alpha-Dihydroxy-5beta-cholestan-26-al:NAD+ oxidoreductase (EC 1.2.1.3), encoded by ALDH3A2 or ALDH2 or ALDH1B1 or ALDH9A1 or ALDH7A1. PMID 11182138, 8155713, 9538213.
- 3alpha,7alpha-dihydroxy-5beta-cholestanate + ATP + CoA -> 25(R)DHCA-CoA + AMP + PPi in the cytosol. 3alpha,7alpha-dihydroxy-5beta-cholestanate:CoA ligase (AMP-forming) (EC 6.2.1.28, 6.2.1.7), encoded by SLC27A5 or SLC27A2. PMID 10479480, 10749848, 11980911.
- 25(R)DHCA-CoA + CoA + O2 -> chenodeoxycholoyl-CoA + H2O + propanoyl-CoA in the cytosol. propionyl-CoA C2-trimethyltridecanoyltransferase (EC 2.3.1.176), no gene assigned. PMID 10706581.
- chenodeoxycholoyl-CoA + H2O -> chenodiol + CoA + H+ in the cytosol. chenodeoxycholoyl-CoA hydrolase (EC 3.1.2.2), encoded by ACOT4 or ACOT8 or BAAT. PMID 11673457, 11454857, 10944470, 10817395.
- ATP + chenodiol + CoA -> AMP + chenodeoxycholoyl-CoA + PPi in the cytosol. chenodeoxycholate:CoA ligase (AMP-forming) (EC 6.2.1.7), encoded by SLC27A5. PMID 10749848, 10884298, 15026425, 438652, 6173037.
- chenodeoxycholoyl-CoA + glycine -> CoA + glycochenodeoxycholate in the cytosol. 3alpha,7alpha-dihydroxy-5beta-cholanoyl-CoA:glycine N-choloyltransferase (EC 2.3.1.65), encoded by BAAT. PMID 12810727, 6884990.
- glycochenodeoxycholate + PAPS -> H+ + PAP + Glycochenodeoxycholic acid 3-sulfate in the cytosol. Glycochenodeoxycholic acid sulfotransferase (EC 2.8.2.14), encoded by SULT2A1. PMID 16949895, 19131563, 25210150.
- chenodiol + PAPS -> H+ + PAP + sulfochenodeoxycholate in the cytosol. sulfotransferase (chenodiol) (EC 2.8.2.14), encoded by SULT2A1. PMID 19131563, 16949895.
- H2O + sulfochenodeoxycholate -> chenodiol + H+ + sulfate in the cytosol. steroid sulfatase (sulfochenodeoxycholate) (EC 3.1.6.2), encoded by STS. PMID 1606923, 10049998.
- chenodiol + H+ + NADPH + O2 -> 2 H2O + NADP+ + 7-Ketolithocholate in the cytosol. Formation of 7-Ketolithocholate, no gene assigned. PMID 11344576, 6631218.
- H+ + NADPH + 7-Ketolithocholate -> NADP+ + ursodeoxycholate in the cytosol. Formation of Ursodeoxycholate, no gene assigned. PMID 11344576, 6631218.
- ATP + CoA + ursodeoxycholate -> AMP + PPi + ursodeoxycholoyl-CoA in the cytosol. ursodeoxycholate activation, no gene assigned.
- H2O + ursodeoxycholoyl-CoA -> CoA + H+ + ursodeoxycholate in the cytosol. ursodeoxycholoyl-CoA hydrolysis, no gene assigned.
- ATP + CoA + ursodeoxycholate -> AMP + PPi + ursodeoxycholyl-CoA in the cytosol. Formation of Ursodeoxycholyl Coa, no gene assigned. PMID 11344576, 6631218.
- glycine + ursodeoxycholyl-CoA -> CoA + glycoursodeoxycholate in the cytosol. Formation of Glycoursodeoxycholate, encoded by BAAT. PMID 11344576, 6631218.
- ATP [cytosol] + glycoursodeoxycholate [cytosol] + H2O [cytosol] -> ADP [cytosol] + glycoursodeoxycholate [extracellular] + H+ [cytosol] + Pi [cytosol]. Transport of Bile Acid, Glycoursodeoxycholate, Active Transport, encoded by ABCB11 or ABCC3 or ABCC11. PMID 19498215.
- glycoursodeoxycholate + PAPS -> H+ + PAP + Glycoursodeoxycholic acid 3-sulfate in the cytosol. Glycoursodeoxycholic acid sulfotransferase (EC 2.8.2.14), encoded by SULT2A1. PMID 16949895, 19131563, 25210150.
- PAPS + ursodeoxycholate -> H+ + PAP + Ursodeoxycholic acid 3-sulfate in the cytosol. Ursodeoxycholic acid sulfotransferase (EC 2.8.2.14), encoded by SULT2A1. PMID 16949895, 19131563, 25210150.
- glycine + ursodeoxycholoyl-CoA -> CoA + glycoursodeoxycholate in the cytosol. glycine to glycoursodeoxycholate conversion, no gene assigned.
- chenodiol + H+ + NADPH + O2 -> 2 H2O + NADP+ + 3-dehydrochenodeoxycholic acid in the cytosol. 3-dehydro-chenodehydroxycholic acid formation (EC 1.14.14.57), encoded by CYP3A4. PMID 15708356, 17263554.
- chenodiol + UDP-glucuronate -> UDP + Chenodeoxycholic acid-24glucuronide, CDCA-24G in the cytosol. UDP-Glucuronosyltransferase (UGT) cytosolic (chenodeoxycholic acid) (EC 2.4.1.17), encoded by UGT2A3 or UGT2A1 or UGT1A3. PMID 17058234, 23756265, 25210150.
- chenodiol + UDP-glucuronate -> UDP + Chenodeoxycholic acid-3glucuronide, CDCA-3G in the cytosol. UDP-Glucuronosyltransferase (UGT) cytosolic (chenodeoxycholic acid) (EC 2.4.1.17), encoded by UGT2A3 or UGT2B7 or UGT2A1. PMID 17058234, 23756265, 25210150, 16749861, 10529008.
- chenodiol + H+ + NADPH + O2 -> H2O + NADP+ + hyocholic acid in the cytosol. Chenodeoxycholic acid 6alpha-hydroxylase (EC 1.14.14.57), encoded by CYP3A4. PMID 10216279, 17263554.
- ATP + CoA + hyocholic acid -> AMP + PPi + hyocholoyl-CoA in the cytosol. cholate-CoA ligase (hyocholic acid) (EC 6.2.1.7), no gene assigned. PMID 12810727, 6884990.
- H2O + hyocholoyl-CoA -> CoA + H+ + hyocholic acid in the cytosol. hyocholoyl-CoA hydrolysis, no gene assigned. PMID 12810727, 6884990.
- UDP-glucuronate + hyocholic acid -> UDP + Hyocholic acid-24glucuronide, HCA-24G in the cytosol. UDP-Glucuronosyltransferase (UGT) cytosolic (hyocholic acid) (EC 2.4.1.17), encoded by UGT2A3 or UGT2B7 or UGT2A1. PMID 10529008, 8244999, 21995321, 23756265.
- UDP-glucuronate + hyocholic acid -> UDP + Hyocholic acid-6glucuronide, HCA-6G in the cytosol. UDP-Glucuronosyltransferase (UGT) cytosolic (hyocholic acid) (EC 2.4.1.17), encoded by UGT2B4 or UGT2B7. PMID 10529008, 8244999, 23756265.
- glycine + hyocholoyl-CoA -> CoA + H+ + glycohyocholic acid in the cytosol. glycine to glycohyocholic acid conversion, no gene assigned. PMID 12810727, 6884990.
- 3alpha,7alpha-dihydroxy-5beta-cholestan-26-al + H2O + NADP+ <-> 3alpha,7alpha-dihydroxy-5beta-cholestanate + 2 H+ + NADPH in the cytosol. Delta(3)-Delta(2)-enoyl-CoA isomerase (EC 5.3.3.8), no gene assigned. PMID 9660774.
- 7alpha-hydroxy-5beta-cholestan-3-one + H+ + NADH -> 5beta-cholestane-3alpha,7alpha-diol + NAD+ in the cytosol. 3alpha,7alpha-Dihydroxy-5beta-cholestane:NAD+ oxidoreductase (B-specific) (EC 1.1.1.50), encoded by AKR1C4. PMID 1554355, 1591235, 3459552.
- 26-hydroxycholesterol + NADP+ <-> 3beta-hydroxy-5-cholestenal + H+ + NADPH in the cytosol. steroid Delta-isomerase (26-hydroxycholesterol) (EC 5.3.3.1), no gene assigned. PMID 9660774.
- 3beta-hydroxy-5-cholestenal + H2O + NADP+ <-> 3beta-hydroxy-5-cholestene-27-oate + 2 H+ + NADPH in the cytosol. quinine 3-monooxygenase (3beta-hydroxy-5-cholestenal) (EC 1.14.14.55), no gene assigned. PMID 9660774.
- 3beta-hydroxy-5-cholestene-27-oate + H+ + NADPH + O2 -> 3beta,7alpha-dihydroxy-5-cholestenoate + H2O + NADP+ in the cytosol. 3beta-hydroxy-5-cholestene-27-oate hydroxylation, no gene assigned. PMID 9660774.
- 25(R)DHCA-CoA + CoA + O2 <-> chenodeoxycholoyl-CoA + H2O + propanoyl-CoA in the mitochondria. propionyl-CoA C2-trimethyltridecanoyltransferase (EC 2.3.1.176), encoded by SCP2. PMID 10706581.
- chenodeoxycholoyl-CoA + H2O <-> chenodiol + CoA + H+ in the mitochondria. palmitoyl-CoA hydrolase (EC 3.1.2.2), encoded by ACOT7 or ACOT2. PMID 10817395, 10944470, 11454857, 11673457.
- H2O + propanoyl-CoA -> CoA + H+ + propanoate in the mitochondria. palmitoyl-CoA hydrolase (propanoyl-CoA) (EC 3.1.2.2), encoded by ACOT7 or ACOT2 or BAAT or ACOT4 or ACOT1 or ACOT6 or ACOT9. PMID 11013297, 11013297.
- 5beta-cholestane-3alpha,7alpha,12alpha,24s,25-pentol + NADP+ <-> 3alpha,7alpha,12alpha,25-tetrahydroxy-5beta-cholestane-24-one + H+ + NADPH in the cytosol. peroxidase (5beta-cholestane-3alpha,7alpha,12alpha,24s,25-pentol) (EC 1.11.1.7), no gene assigned. PMID 10706592, 9931427.
- 3alpha,7alpha,12alpha-trihydroxy-5beta-cholestanate + 2 H+ + NADH <-> (25R)-3alpha,7alpha,12alpha-trihydroxy-5beta-cholestan-26-al + H2O + NAD+ in the endoplasmic reticulum. Aldehyde Dehydrogenase (NAD+) (EC 1.2.1.3), encoded by ALDH3A2 or ALDH3A1. PMID 1591235.
- cysteine + O2 -> 3-sulfinoalanine + 2 H+ in the cytosol. L-Cysteine:oxygen oxidoreductase (EC 1.13.11.20), encoded by CDO1. PMID 7524679.
- 3-sulfinoalanine + 2 H+ -> CO2 + hypotaurine in the cytosol. 3-sulfino-L-alanine carboxy-lyase (EC 4.1.1.15, 4.1.1.29), encoded by GAD1 or CSAD. PMID 1516767, 6128735, 6956856.
- 2 3-sulfinoalanine + 2 H+ + O2 -> 2 L-cysteate in the cytosol. 3-sulfinoalanine to L-cysteate conversion, no gene assigned.
- H+ + L-cysteate -> CO2 + taurine in the cytosol. 3-sulfo-L-alanine carboxy-lyase (taurine-forming) (EC 4.1.1.15, 4.1.1.29), encoded by CSAD.
- cysteamine + O2 -> H+ + hypotaurine in the cytosol. Cysteamine:oxygen oxidoreductase (EC 1.13.11.19), encoded by ADO. PMID 17153586, 17581819, 3657558.
- 2 3-sulfinoalanine + 2 H+ + O2 -> 2 L-cysteate in the mitochondria. 3-sulfinoalanine to L-cysteate conversion, no gene assigned.
- H+ + lithocholate + NADPH + O2 -> 2 H2O + NADP+ + 3-dehydro-Lithocholate in the cytosol. 3-dehydro-lithocholic acid formation (EC 1.14.14.57), encoded by CYP3A4. PMID 15708356, 17263554.
- cholate + UDP-glucuronate -> UDP + Cholic acid-24glucuronide, CA-24G in the endoplasmic reticulum. UDP-Glucuronosyltransferase (UGT) (cholic acid) (EC 2.4.1.17), encoded by UGT2A1. PMID 10529008, 8244999, 21995321, 23756265.
- chenodiol + UDP-glucuronate -> UDP + Chenodeoxycholic acid-24glucuronide, CDCA-24G in the endoplasmic reticulum. UDP-Glucuronosyltransferase (UGT) (chenodeoxycholic acid) (EC 2.4.1.17), encoded by UGT2A3 or UGT2A1 or UGT1A3. PMID 17058234, 23756265, 25210150.
- chenodiol + UDP-glucuronate -> UDP + Chenodeoxycholic acid-3glucuronide, CDCA-3G in the endoplasmic reticulum. UDP-Glucuronosyltransferase (UGT) ER (chenodeoxycholic acid) (EC 2.4.1.17), encoded by UGT2A3 or UGT2B7 or UGT2A1. PMID 17058234, 23756265, 25210150, 16749861, 10529008.
- UDP-glucuronate + hyocholic acid -> UDP + Hyocholic acid-24glucuronide, HCA-24G in the endoplasmic reticulum. UDP-Glucuronosyltransferase (UGT) (hyocholic acid) (EC 2.4.1.17), encoded by UGT2A3 or UGT2B7 or UGT2A1. PMID 10529008, 8244999, 21995321, 23756265.
- UDP-glucuronate + hyocholic acid -> UDP + Hyocholic acid-6glucuronide, HCA-6G in the endoplasmic reticulum. UDP-Glucuronosyltransferase (UGT) ER (hyocholic acid) (EC 2.4.1.17), encoded by UGT2B4 or UGT2B7. PMID 10529008, 8244999, 23756265.
- hyodeoxycholate + UDP-glucuronate -> H+ + UDP + Hyodeoxycholic acid-24glucuronide, HDCA-24G in the endoplasmic reticulum. UDP-Glucuronosyltransferase (UGT) (hyodeoxycholic acid) (EC 2.4.1.17), encoded by UGT2A3 or UGT2A1 or UGT1A3. PMID 10529008, 8244999, 21995321, 23756265.
- hyodeoxycholate + UDP-glucuronate -> H+ + UDP + Hyodeoxycholic acid-6glucuronide, HDCA-6G in the endoplasmic reticulum. UDP-Glucuronosyltransferase (UGT) ER (hyodeoxycholic acid) (EC 2.4.1.17), encoded by UGT2A3 or UGT2B4 or UGT2B7 or UGT2A1. PMID 10529008, 8244999, 23756265.
- lithocholate + UDP-glucuronate -> UDP + Lithocholic acid-24glucuronide, CDCA-24G in the cytosol. UDP-Glucuronosyltransferase (UGT) cytosolic (lithocholic acid) (EC 2.4.1.17), encoded by UGT2A3 or UGT2B7 or UGT2A1 or UGT1A3. PMID 17058234, 23756265, 25210150.
- lithocholate + UDP-glucuronate -> UDP + Lithocholic acid-24glucuronide, CDCA-24G in the endoplasmic reticulum. UDP-Glucuronosyltransferase (UGT) ER (lithocholic acid) (EC 2.4.1.17), encoded by UGT2A3 or UGT2B7 or UGT2A1 or UGT1A3. PMID 17058234, 23756265, 25210150.
- lithocholate + UDP-glucuronate -> UDP + Lithocholic acid-3glucuronide, CDCA-3G in the cytosol. UDP-Glucuronosyltransferase (UGT) cytosolic (lithocholic acid) (EC 2.4.1.17), encoded by UGT2A3 or UGT2B7 or UGT2A1. PMID 17058234, 23756265, 25210150, 16749861, 10529008, 21995321.
- lithocholate + UDP-glucuronate -> UDP + Lithocholic acid-3glucuronide, CDCA-3G in the endoplasmic reticulum. UDP-Glucuronosyltransferase (UGT) ER (lithocholic acid) (EC 2.4.1.17), encoded by UGT2A3 or UGT2B7 or UGT2A1. PMID 17058234, 23756265, 25210150, 16749861, 10529008, 21995321.
- lithocholate + PAPS -> H+ + PAP + Lithocholic acid 3-sulfate in the cytosol. Lithocholic acid sulfotransferase (EC 2.8.2.14), encoded by SULT2A1. PMID 16949895, 19131563, 25210150.
- PAPS + taurodeoxycholate -> H+ + PAP + Taurodeoxycholic acid 3-sulfate in the cytosol. Taurodeoxycholic acid sulfotransferase (EC 2.8.2.14), encoded by SULT2A1. PMID 16949895, 19131563, 25210150.
- ATP + CoA + alpha-muricholic acid -> AMP + PPi + alpha-muricholoyl-CoA in the cytosol. alpha-muricholic acid activation, no gene assigned. PMID 17404808, 19498215.
- H2O + alpha-muricholoyl-CoA -> CoA + H+ + alpha-muricholic acid in the cytosol. alpha-muricholoyl-CoA hydrolysis, no gene assigned. PMID 12810727, 6884990.
- ATP + CoA + beta-muricholic acid -> AMP + PPi + beta-muricholoyl-CoA in the cytosol. cholate-CoA ligase (beta-muricholic acid) (EC 6.2.1.7), no gene assigned. PMID 12810727, 6884990.
- H2O + beta-muricholoyl-CoA -> CoA + H+ + beta-muricholic acid in the cytosol. beta-muricholoyl-CoA hydrolysis, no gene assigned. PMID 12810727, 6884990.
- ATP + CoA + omega-muricholic acid -> AMP + PPi + omega-muricholoyl-CoA in the cytosol. cholate-CoA ligase (omega-muricholic acid) (EC 6.2.1.7), no gene assigned. PMID 12810727, 6884990.
- H2O + omega-muricholoyl-CoA -> CoA + H+ + omega-muricholic acid in the cytosol. omega-muricholoyl-CoA hydrolysis, no gene assigned. PMID 12810727, 6884990.
- ATP + CoA + dehydrocholic acid -> AMP + PPi + dehydrocholoyl-CoA in the cytosol. cholate-CoA ligase (dehydrocholic acid) (EC 6.2.1.7), no gene assigned. PMID 12810727, 6884990.
- H2O + dehydrocholoyl-CoA -> CoA + H+ + dehydrocholic acid in the cytosol. dehydrocholoyl-CoA hydrolysis, no gene assigned. PMID 12810727, 6884990.
- glycine + dehydrocholoyl-CoA -> CoA + H+ + glycodehydrocholic acid in the cytosol. glycine to glycodehydrocholic acid conversion, no gene assigned. PMID 12810727, 6884990.